AGORA2 Enterococcus faecalis TX1322: Glutamate metabolism
Organism: Enterococcus faecalis TX1322
8 reactions and 8 genes.

reaction | equation | compartment | EC | gene rule | PMID
GLUR: glutamate racemase | D-Glutamate ⇌ L-glutamate | cytosol | 5.1.1.3 | 525278.3.938.peg | -
ALATA_L: L-Alanine Transaminase | 2-Oxoglutarate + L-alanine ⇌ L-glutamate + Pyruvate | cytosol | 2.6.1.2 | 525278.3.706.peg | -
GLNS: Glutamine Synthetase | ATP + L-glutamate + Ammonium → ADP + L-glutamine + H+ + phosphate | cytosol | 6.3.1.2 | 525278.3.48_18.peg | -
GLUOX: L-Glutamate:NADP+ oxidoreductase (transaminating) | 2 L-glutamate + NADP+ ⇌ 2-Oxoglutarate + L-glutamine + H+ + NADPH | cytosol | 1.4.1.13 | 525278.3.peg.1162 or 525278.3.peg.1181 | -
GLUDy: glutamate dehydrogenase (NADP) | L-glutamate + H2O + NADP+ ⇌ 2-Oxoglutarate + H+ + NADPH + Ammonium | cytosol | 1.4.1.4 | 525278.3.610_8.peg | -
GLUSx: glutamate synthase (NADH2) | 2-Oxoglutarate + L-glutamine + H+ + NADH → 2 L-glutamate + NAD+ | cytosol | 1.4.1.13 | 525278.3.1162_2.peg or 525278.3.1181_2.peg | -
GLUSy: glutamate synthase (NADPH) | 2-Oxoglutarate + L-glutamine + H+ + NADPH → 2 L-glutamate + NADP+ | cytosol | 1.4.1.13 | 525278.3.peg.1162 or 525278.3.peg.1181 | -
P5CD: 1-pyrroline-5-carboxylate dehydrogenase | 1-Pyrroline-5-carboxylate + 2 H2O + NAD+ → L-glutamate + H+ + NADH | cytosol | 1.5.1.12 | - | -